Epithelial cell signaling in Helicobacter pylori infection - Campylobacter jejuni subsp. jejuni 81-176
KEGG pathway cjj05120
Organism: Campylobacter jejuni subsp. jejuni 81-176 (Prokaryotes > Bacteria > Campylobacterota > Campylobacter)
Derived from the reference map by orthology, which does not show that the pathway is active here.
Class: Human Diseases > Infectious disease: bacterial

Genes:
- CJJ81176_pTet0039: cmgB11 [K03196; EC 7.4.2.8]
- trbB (CJJ81176_pVir0005): conjugative transfer regulon protein [K03196; EC 7.4.2.8]
- CJJ81176_0724: peptidase, U32 family [K08303; EC 3.4.-.-]
- CJJ81176_pTet0041: cpp44 [K12097]
